# Biosynthesis of cofactors - Burkholderia vietnamiensis G4 (part 2 of 2)
KEGG pathway bvi01240
Organism: Burkholderia vietnamiensis G4 (Prokaryotes > Bacteria > Betaproteobacteria > Burkholderia)
Genes are placed on KEGG's reference pathway by orthology. The organism may not use every step.

[Cobalamin biosynthesis, aerobic, uroporphyrinogen III => precorrin 2 => cobyrinate a,c-diamide (module M00925, partly present)]
3) Precorrin 3A => Precorrin 3B. Precorrin 3A + Oxygen + NADH + H+ <=> Precorrin 3B + NAD+ + H2O (R05217, EC 1.14.13.83). Catalysed by precorrin-3B synthase: Bcep1808_1610.
4) Precorrin 3B => Precorrin 4. S-Adenosyl-L-methionine + Precorrin 3B <=> S-Adenosyl-L-homocysteine + Precorrin 4 (R05180, EC 2.1.1.131). Catalysed by cobalt-precorrin 5A hydrolase / cobalt-factor III methyltransferase / precorrin-3B C17-methyltransferase: Bcep1808_1607.
5) Precorrin 4 => Precorrin 5. S-Adenosyl-L-methionine + Precorrin 4 <=> S-Adenosyl-L-homocysteine + Precorrin 5 (R05181, EC 2.1.1.133). Catalysed by precorrin-4/cobalt-precorrin-4 C11-methyltransferase: Bcep1808_1614.
6) Precorrin 5 => Precorrin 6X. Reaction R05219. No gene is listed for this step.
7) Precorrin 6X => Precorrin 6Y. Precorrin 6Y + NADP+ <=> Precorrin 6X + NADPH + H+ (R05150, EC 1.3.1.54). Catalysed by precorrin-6A/cobalt-precorrin-6A reductase: Bcep1808_1613.
8) Precorrin 6Y => Precorrin 8X. 2 S-Adenosyl-L-methionine + Precorrin 6Y <=> 2 S-Adenosyl-L-homocysteine + Precorrin 8X + CO2 (R05149, EC 2.1.1.132). Catalysed by precorrin-6B C5,15-methyltransferase / cobalt-precorrin-6B C5,C15-methyltransferase: Bcep1808_1611.
9) Precorrin 8X <=> Hydrogenobyrinate (R05177, EC 5.4.99.61). Catalysed by precorrin-8X/cobalt-precorrin-8 methylmutase: Bcep1808_1609.
10) Hydrogenobyrinate => Hydrogenobyrinate a,c diamide. Hydrogenobyrinate + 2 L-Glutamine + 2 ATP + 2 H2O <=> Hydrogenobyrinate a,c diamide + 2 Orthophosphate + 2 L-Glutamate + 2 ADP (R05224, EC 6.3.5.9). Catalysed by cobyrinic acid a,c-diamide synthase: Bcep1808_1596.
11) Hydrogenobyrinate a,c diamide => Cob(II)yrinate a,c diamide. Hydrogenobyrinate a,c diamide + Cobalt ion + ATP + H2O <=> Cob(II)yrinate a,c diamide + Orthophosphate + ADP + H+ (R05227, EC 6.6.1.2). Catalysed by cobaltochelatase CobN: Bcep1808_1602; cobaltochelatase CobS: Bcep1808_6730; cobaltochelatase CobT: Bcep1808_6731.

[Pimeloyl-ACP biosynthesis, BioC-BioH pathway, malonyl-ACP => pimeloyl-ACP (module M00572, partly present)]
1) Malonyl-[acyl-carrier protein] => Malonyl-[acp] methyl ester. S-Adenosyl-L-methionine + Malonyl-[acyl-carrier protein] <=> S-Adenosyl-L-homocysteine + Malonyl-[acp] methyl ester (R09543, EC 2.1.1.197). Catalysed by malonyl-CoA O-methyltransferase: Bcep1808_2949.
2) Malonyl-[acp] methyl ester => 3-Ketoglutaryl-[acp] methyl ester. Malonyl-[acp] methyl ester + Malonyl-[acyl-carrier protein] <=> 3-Ketoglutaryl-[acp] methyl ester + CO2 + Acyl-carrier protein (R10115, EC 2.3.1.179, 2.3.1.41). Catalysed by 3-oxoacyl-[acyl-carrier-protein] synthase I: Bcep1808_2871, Bcep1808_5964, Bcep1808_5968; 3-oxoacyl-[acyl-carrier-protein] synthase II: Bcep1808_1044, Bcep1808_4002, Bcep1808_5967.
3) 3-Ketoglutaryl-[acp] methyl ester => 3-Hydroxyglutaryl-[acp] methyl ester. 3-Ketoglutaryl-[acp] methyl ester + NADPH + H+ <=> 3-Hydroxyglutaryl-[acp] methyl ester + NADP+ (R10116, EC 1.1.1.100). Catalysed by 3-oxoacyl-[acyl-carrier protein] reductase: Bcep1808_1042, Bcep1808_1382, Bcep1808_2377, Bcep1808_2505, Bcep1808_2562, Bcep1808_2863, Bcep1808_5966.
4) 3-Hydroxyglutaryl-[acp] methyl ester => Enoylglutaryl-[acp] methyl ester. 3-Hydroxyglutaryl-[acp] methyl ester <=> Enoylglutaryl-[acp] methyl ester + H2O (R10117, EC 4.2.1.59). Catalysed by 3-hydroxyacyl-[acyl-carrier-protein] dehydratase: Bcep1808_1914.
5) Enoylglutaryl-[acp] methyl ester => Glutaryl-[acp] methyl ester. Enoylglutaryl-[acp] methyl ester + NADPH + H+ <=> Glutaryl-[acp] methyl ester + NADP+ (R10118, EC 1.3.1.10). Catalysed by enoyl-[acyl-carrier protein] reductase I: Bcep1808_6177.
6) Glutaryl-[acp] methyl ester => 3-Ketopimeloyl-[acp] methyl ester. Glutaryl-[acp] methyl ester + Malonyl-[acyl-carrier protein] <=> 3-Ketopimeloyl-[acp] methyl ester + CO2 + Acyl-carrier protein (R10119, EC 2.3.1.179, 2.3.1.41). Catalysed by 3-oxoacyl-[acyl-carrier-protein] synthase I: Bcep1808_2871, Bcep1808_5964, Bcep1808_5968; 3-oxoacyl-[acyl-carrier-protein] synthase II: Bcep1808_1044, Bcep1808_4002, Bcep1808_5967.
7) 3-Ketopimeloyl-[acp] methyl ester => 3-Hydroxypimeloyl-[acp] methyl ester. 3-Ketopimeloyl-[acp] methyl ester + NADPH + H+ <=> 3-Hydroxypimeloyl-[acp] methyl ester + NADP+ (R10120, EC 1.1.1.100). Catalysed by 3-oxoacyl-[acyl-carrier protein] reductase: Bcep1808_1042, Bcep1808_1382, Bcep1808_2377, Bcep1808_2505, Bcep1808_2562, Bcep1808_2863, Bcep1808_5966.
8) 3-Hydroxypimeloyl-[acp] methyl ester => Enoylpimeloyl-[acp] methyl ester. 3-Hydroxypimeloyl-[acp] methyl ester <=> Enoylpimeloyl-[acp] methyl ester + H2O (R10121, EC 4.2.1.59). Catalysed by 3-hydroxyacyl-[acyl-carrier-protein] dehydratase: Bcep1808_1914.
9) Enoylpimeloyl-[acp] methyl ester => Pimeloyl-[acyl-carrier protein] methyl ester. Enoylpimeloyl-[acp] methyl ester + NADPH + H+ <=> Pimeloyl-[acyl-carrier protein] methyl ester + NADP+ (R10122, EC 1.3.1.10). Catalysed by enoyl-[acyl-carrier protein] reductase I: Bcep1808_6177.
10) Pimeloyl-[acyl-carrier protein] methyl ester => Pimeloyl-[acyl-carrier protein]. Reaction R09725. No gene is listed for this step.

[Riboflavin biosynthesis, plants and bacteria, GTP => riboflavin/FMN/FAD (module M00125, partly present)]
1) GTP => 2,5-Diamino-6-(5-phospho-D-ribosylamino)pyrimidin-4(3H)-one. GTP + 4 H2O <=> Formate + 2,5-Diamino-6-(5-phospho-D-ribosylamino)pyrimidin-4(3H)-one + 2 Orthophosphate (R00425, EC 3.5.4.25). Catalysed by GTP cyclohydrolase II: Bcep1808_5269; 3,4-dihydroxy 2-butanone 4-phosphate synthase / GTP cyclohydrolase II: Bcep1808_0874, Bcep1808_5421.
2) 2,5-Diamino-6-(5-phospho-D-ribosylamino)pyrimidin-4(3H)-one => 5-Amino-6-(5'-phosphoribosylamino)uracil. 2,5-Diamino-6-(5-phospho-D-ribosylamino)pyrimidin-4(3H)-one + H2O <=> 5-Amino-6-(5'-phosphoribosylamino)uracil + Ammonia (R03459, EC 3.5.4.26). Catalysed by diaminohydroxyphosphoribosylaminopyrimidine deaminase / 5-amino-6-(5-phosphoribosylamino)uracil reductase: Bcep1808_0877.
3) 5-Amino-6-(5'-phosphoribosylamino)uracil => 5-Amino-6-(5'-phospho-D-ribitylamino)uracil. 5-Amino-6-(5'-phospho-D-ribitylamino)uracil + NADP+ <=> 5-Amino-6-(5'-phosphoribosylamino)uracil + NADPH + H+ (R03458, EC 1.1.1.193). Catalysed by diaminohydroxyphosphoribosylaminopyrimidine deaminase / 5-amino-6-(5-phosphoribosylamino)uracil reductase: Bcep1808_0877.
4) 5-Amino-6-(5'-phospho-D-ribitylamino)uracil => 5-Amino-6-(1-D-ribitylamino)uracil. Reaction R07280. No gene is listed for this step.
5) New starting compound: D-Ribulose 5-phosphate => L-3,4-Dihydroxybutan-2-one 4-phosphate. D-Ribulose 5-phosphate <=> L-3,4-Dihydroxybutan-2-one 4-phosphate + Formate (R07281, EC 4.1.99.12). Catalysed by 3,4-dihydroxy 2-butanone 4-phosphate synthase: Bcep1808_2793; 3,4-dihydroxy 2-butanone 4-phosphate synthase / GTP cyclohydrolase II: Bcep1808_0874, Bcep1808_5421.
6) 5-Amino-6-(1-D-ribitylamino)uracil + L-3,4-Dihydroxybutan-2-one 4-phosphate => 6,7-Dimethyl-8-(D-ribityl)lumazine. 5-Amino-6-(1-D-ribitylamino)uracil + L-3,4-Dihydroxybutan-2-one 4-phosphate <=> 6,7-Dimethyl-8-(D-ribityl)lumazine + 2 H2O + Orthophosphate (R04457, EC 2.5.1.78). Catalysed by 6,7-dimethyl-8-ribityllumazine synthase: Bcep1808_0873.
7) 6,7-Dimethyl-8-(D-ribityl)lumazine => Riboflavin. 2 6,7-Dimethyl-8-(D-ribityl)lumazine <=> Riboflavin + 5-Amino-6-(1-D-ribitylamino)uracil (R00066, EC 2.5.1.9). Catalysed by riboflavin synthase: Bcep1808_4180.
8) Riboflavin => FMN. ATP + Riboflavin <=> ADP + FMN (R00549, EC 2.7.1.26). Catalysed by riboflavin kinase / FMN adenylyltransferase: Bcep1808_2589.
9) FMN => FAD. ATP + FMN <=> Diphosphate + FAD (R00161, EC 2.7.7.2). Catalysed by riboflavin kinase / FMN adenylyltransferase: Bcep1808_2589.

[NAD biosynthesis, tryptophan => quinolinate => NAD (module M00912, partly present)]
1) L-Tryptophan => L-Formylkynurenine. L-Tryptophan + Oxygen <=> L-Formylkynurenine (R00678, EC 1.13.11.11). Catalysed by tryptophan 2,3-dioxygenase: Bcep1808_2701.
2) L-Formylkynurenine => L-Kynurenine. L-Formylkynurenine + H2O <=> Formate + L-Kynurenine (R01959, EC 3.5.1.9). Catalysed by arylformamidase: Bcep1808_2699.
3) L-Kynurenine => 3-Hydroxy-L-kynurenine. Reaction R01960. No gene is listed for this step.
4) 3-Hydroxy-L-kynurenine => 3-Hydroxyanthranilate. 3-Hydroxy-L-kynurenine + H2O <=> 3-Hydroxyanthranilate + L-Alanine (R02668, EC 3.7.1.3). Catalysed by kynureninase: Bcep1808_2700.
5) 3-Hydroxyanthranilate => 2-Amino-3-carboxymuconate semialdehyde. Reaction R02665. No gene is listed for this step.
6) 2-Amino-3-carboxymuconate semialdehyde => Quinolinate. Quinolinate + H2O <=> 2-Amino-3-carboxymuconate semialdehyde (R04293). Non-enzymatic.
7) Quinolinate => Nicotinate D-ribonucleotide. Reaction R03348 (Bcep1808_2583, Bcep1808_4270), as in step 3 of module M00115.
8) Nicotinate D-ribonucleotide => Deamino-NAD+. Reaction R03005 (Bcep1808_2382), as in step 4 of module M00115.
9) Deamino-NAD+ => NAD+. Reaction R00189 (Bcep1808_3530), as in step 5 of module M00115. Alternatively: Reaction R00257 (Bcep1808_2500), as in step 5 of module M00115.

[De novo pyrimidine biosynthesis, glutamine (+ PRPP) => UMP (module M00051, partly present)]
1) L-Glutamine => Carbamoyl phosphate. 2 ATP + L-Glutamine + HCO3- + H2O <=> 2 ADP + Orthophosphate + L-Glutamate + Carbamoyl phosphate (R00575, EC 6.3.5.5). Catalysed by carbamoyl-phosphate synthase large subunit: Bcep1808_1245; carbamoyl-phosphate synthase small subunit: Bcep1808_1243.
2) Carbamoyl phosphate => N-Carbamoyl-L-aspartate. Carbamoyl phosphate + L-Aspartate <=> Orthophosphate + N-Carbamoyl-L-aspartate (R01397, EC 2.1.3.2). Catalysed by aspartate carbamoyltransferase catalytic subunit: Bcep1808_0801, Bcep1808_5307.
3) N-Carbamoyl-L-aspartate => (S)-Dihydroorotate. (S)-Dihydroorotate + H2O <=> N-Carbamoyl-L-aspartate (R01993, EC 3.5.2.3). Catalysed by dihydroorotase: Bcep1808_0641, Bcep1808_0802.
4) (S)-Dihydroorotate => Orotate. (S)-Dihydroorotate + Quinone <=> Orotate + Hydroquinone (R01868, EC 1.3.5.2). Catalysed by dihydroorotate dehydrogenase: Bcep1808_1518.
5) Orotate + 5-Phospho-alpha-D-ribose 1-diphosphate => Orotidine 5'-phosphate. Orotidine 5'-phosphate + Diphosphate <=> Orotate + 5-Phospho-alpha-D-ribose 1-diphosphate (R01870, EC 2.4.2.10). Catalysed by orotate phosphoribosyltransferase: Bcep1808_0299.
6) Orotidine 5'-phosphate => UMP. Orotidine 5'-phosphate <=> UMP + CO2 (R00965, EC 4.1.1.23). Catalysed by orotidine-5'-phosphate decarboxylase: Bcep1808_0601.

[Thiamine biosynthesis, prokaryotes, AIR (+ DXP/glycine) => TMP/TPP (module M00895, partly present)]
1) Sulfur-carrier protein => Adenylyl-[sulfur-carrier protein]. Reaction R07459. No gene is listed for this step.
2) Adenylyl-[sulfur-carrier protein] => Thiocarboxy-[sulfur-carrier protein]. Reaction R07461. No gene is listed for this step.
3) New starting compound: Glycine => Iminoglycine. Glycine + Oxygen <=> Iminoglycine + Hydrogen peroxide (R07463, EC 1.4.3.19). Catalysed by glycine oxidase: Bcep1808_0389.
4) 1-Deoxy-D-xylulose 5-phosphate + Iminoglycine + Thiocarboxy-[sulfur-carrier protein] => 2-[(2R,5Z)-2-Carboxy-4-methylthiazol-5(2H)-ylidene]ethyl phosphate. 1-Deoxy-D-xylulose 5-phosphate + Iminoglycine + Thiocarboxy-[sulfur-carrier protein] <=> 2-[(2R,5Z)-2-Carboxy-4-methylthiazol-5(2H)-ylidene]ethyl phosphate + Sulfur-carrier protein + 2 H2O (R10247, EC 2.8.1.10). Catalysed by thiazole synthase: Bcep1808_0391.
5) 2-[(2R,5Z)-2-Carboxy-4-methylthiazol-5(2H)-ylidene]ethyl phosphate => 2-(2-Carboxy-4-methylthiazol-5-yl)ethyl phosphate. Reaction R09977. No gene is listed for this step.
6) New starting compound: Aminoimidazole ribotide => 4-Amino-2-methyl-5-(phosphooxymethyl)pyrimidine. Aminoimidazole ribotide + S-Adenosyl-L-methionine <=> 4-Amino-2-methyl-5-(phosphooxymethyl)pyrimidine + 5'-Deoxyadenosine + L-Methionine + Formate + CO (R03472, EC 4.1.99.17). Catalysed by phosphomethylpyrimidine synthase: Bcep1808_1132.
7) 4-Amino-2-methyl-5-(phosphooxymethyl)pyrimidine => 4-Amino-5-hydroxymethyl-2-methylpyrimidine diphosphate. ATP + 4-Amino-2-methyl-5-(phosphooxymethyl)pyrimidine <=> ADP + 4-Amino-5-hydroxymethyl-2-methylpyrimidine diphosphate (R04509, EC 2.7.4.7). Catalysed by hydroxymethylpyrimidine/phosphomethylpyrimidine kinase: Bcep1808_0795, Bcep1808_1947.
8) 4-Amino-5-hydroxymethyl-2-methylpyrimidine diphosphate + 2-(2-Carboxy-4-methylthiazol-5-yl)ethyl phosphate => Thiamin monophosphate. 4-Amino-5-hydroxymethyl-2-methylpyrimidine diphosphate + 2-(2-Carboxy-4-methylthiazol-5-yl)ethyl phosphate <=> Thiamin monophosphate + Diphosphate + CO2 (R10712, EC 2.5.1.3). Catalysed by thiamine-phosphate pyrophosphorylase: Bcep1808_0392, Bcep1808_4226.
9) Thiamin monophosphate => Thiamin diphosphate. ATP + Thiamin monophosphate <=> ADP + Thiamin diphosphate (R00617, EC 2.7.4.16). Catalysed by thiamine-monophosphate kinase: Bcep1808_0604.

[Pyridoxal phosphate biosynthesis, erythrose-4P => pyridoxal-P (module M00124, partly present)]
1) D-Erythrose 4-phosphate <=> 4-Phospho-D-erythronate. Reaction R01825. No gene is listed for this step.
2) 4-Phospho-D-erythronate <=> 2-Oxo-3-hydroxy-4-phosphobutanoate. Reaction R04210. No gene is listed for this step.
3) 2-Oxo-3-hydroxy-4-phosphobutanoate <=> O-Phospho-4-hydroxy-L-threonine. O-Phospho-4-hydroxy-L-threonine + 2-Oxoglutarate <=> 2-Oxo-3-hydroxy-4-phosphobutanoate + L-Glutamate (R05085, EC 2.6.1.52). Catalysed by phosphoserine aminotransferase: Bcep1808_0963.
4) O-Phospho-4-hydroxy-L-threonine => 2-Amino-3-oxo-4-phosphonooxybutyrate. O-Phospho-4-hydroxy-L-threonine + NAD+ <=> 2-Amino-3-oxo-4-phosphonooxybutyrate + NADH + H+ (R05681, EC 1.1.1.262). Catalysed by 4-hydroxythreonine-4-phosphate dehydrogenase: Bcep1808_2810.
5) 2-Amino-3-oxo-4-phosphonooxybutyrate => 3-Amino-2-oxopropyl phosphate. 2-Amino-3-oxo-4-phosphonooxybutyrate <=> 3-Amino-2-oxopropyl phosphate + CO2 (R07406, EC 1.1.1.262). Catalysed by 4-hydroxythreonine-4-phosphate dehydrogenase: Bcep1808_2810.
6) 3-Amino-2-oxopropyl phosphate => Pyridoxine phosphate. 3-Amino-2-oxopropyl phosphate + 1-Deoxy-D-xylulose 5-phosphate <=> Pyridoxine phosphate + Orthophosphate + 2 H2O (R05838, EC 2.6.99.2). Catalysed by pyridoxine 5-phosphate synthase: Bcep1808_1056.
7) Pyridoxine phosphate => Pyridoxal phosphate. Pyridoxine phosphate + Oxygen <=> Hydrogen peroxide + Pyridoxal phosphate (R00278, EC 1.4.3.5). Catalysed by pyridoxamine 5'-phosphate oxidase: Bcep1808_2662, Bcep1808_4018.

[C1-unit interconversion, prokaryotes (module M00140, partly present)]
1) Tetrahydrofolate => 5,10-Methylenetetrahydrofolate. 5,10-Methylenetetrahydrofolate + Glycine + H2O <=> Tetrahydrofolate + L-Serine (R00945, EC 2.1.2.1). Catalysed by glycine hydroxymethyltransferase: Bcep1808_0738, Bcep1808_3423, Bcep1808_3948, Bcep1808_7032.
2) 5,10-Methylenetetrahydrofolate <=> 5,10-Methenyltetrahydrofolate. 5,10-Methylenetetrahydrofolate + NADP+ <=> 5,10-Methenyltetrahydrofolate + NADPH (R01220, EC 1.5.1.5). Catalysed by methylenetetrahydrofolate dehydrogenase (NADP+) / methenyltetrahydrofolate cyclohydrolase: Bcep1808_2220.
3) 5,10-Methenyltetrahydrofolate <=> 10-Formyltetrahydrofolate. 5,10-Methenyltetrahydrofolate + H2O <=> 10-Formyltetrahydrofolate + H+ (R01655, EC 3.5.4.9). Catalysed by methylenetetrahydrofolate dehydrogenase (NADP+) / methenyltetrahydrofolate cyclohydrolase: Bcep1808_2220.
4) 10-Formyltetrahydrofolate => Tetrahydrofolate. Reaction R00943. No gene is listed for this step.

[Further reactions]
  Demethylmenaquinol => Menaquinol. Demethylmenaquinol + S-Adenosyl-L-methionine <=> Menaquinol + S-Adenosyl-L-homocysteine (R09736, EC 2.1.1.163). Catalysed by demethylmenaquinone methyltransferase / 2-methoxy-6-polyprenyl-1,4-benzoquinol methylase: Bcep1808_2838.
  Coproporphyrin III => Fe-coproporphyrin III. Fe-coproporphyrin III + 2 H+ <=> Coproporphyrin III + Fe2+ (R11329, EC 4.99.1.9). Catalysed by protoporphyrin/coproporphyrin ferrochelatase: Bcep1808_0707.
  D-Glucose 1-phosphate => UDP-glucose. UTP + D-Glucose 1-phosphate <=> Diphosphate + UDP-glucose (R00289, EC 2.7.7.9). Catalysed by UTP--glucose-1-phosphate uridylyltransferase: Bcep1808_1402, Bcep1808_4479, Bcep1808_6508.
  UDP-glucose => UDP-glucuronate. UDP-glucose + H2O + 2 NAD+ <=> UDP-glucuronate + 2 NADH + 2 H+ (R00286, EC 1.1.1.22). Catalysed by UDPglucose 6-dehydrogenase: Bcep1808_0972, Bcep1808_4202, Bcep1808_6511.
  3-Aminopropanal => beta-Alanine. 3-Aminopropanal + NAD+ + H2O <=> beta-Alanine + NADH + H+ (R00904, EC 1.2.1.3). Catalysed by aldehyde dehydrogenase (NAD+): Bcep1808_1698, Bcep1808_2504, Bcep1808_6409, Bcep1808_6589.
  8-Amino-7-(carboxyamino)nonanoate => Dethiobiotin. 8-Amino-7-(carboxyamino)nonanoate + ATP <=> Dethiobiotin + ADP + Orthophosphate (R12934, EC 6.3.3.3). Catalysed by dethiobiotin synthetase: Bcep1808_3028.
  Chorismate => 4-Amino-4-deoxychorismate. Chorismate + L-Glutamine <=> 4-Amino-4-deoxychorismate + L-Glutamate (R01716, EC 2.6.1.85). Catalysed by para-aminobenzoate synthetase / 4-amino-4-deoxychorismate lyase: Bcep1808_0714.
  4-Amino-4-deoxychorismate => 4-Aminobenzoate. 4-Amino-4-deoxychorismate <=> 4-Aminobenzoate + Pyruvate (R05553, EC 4.1.3.38). Catalysed by para-aminobenzoate synthetase / 4-amino-4-deoxychorismate lyase: Bcep1808_0714.
  Phylloquinone => Phylloquinol. Phylloquinone + NADH + H+ <=> Phylloquinol + NAD+ (R03816, EC 1.6.5.2). Catalysed by NAD(P)H dehydrogenase (quinone): Bcep1808_4156; NAD(P)H dehydrogenase (quinone): Bcep1808_0297, Bcep1808_1416, Bcep1808_6491, Bcep1808_6600; NAD(P)H dehydrogenase (quinone): Bcep1808_3900.
  Heme => Heme O. Heme + H2O + trans,trans-Farnesyl diphosphate <=> Heme O + Diphosphate (R07411, EC 2.5.1.141). Catalysed by heme o synthase: Bcep1808_2937.
  Heme O => Heme A. Heme O + H2O + 2 Acceptor <=> Heme A + 2 Reduced acceptor (R07412, EC 1.17.99.9). Catalysed by heme a synthase: Bcep1808_2938.
  GTP => 7,8-Dihydroneopterin 3'-triphosphate. GTP + H2O <=> 7,8-Dihydroneopterin 3'-triphosphate + Formate (R00424, EC 3.5.4.16). Catalysed by GTP cyclohydrolase IA: Bcep1808_3746, Bcep1808_5901; GTP cyclohydrolase IB: Bcep1808_4258.
  7,8-Dihydroneopterin 3'-triphosphate => 6-Pyruvoyltetrahydropterin. 7,8-Dihydroneopterin 3'-triphosphate <=> 6-Pyruvoyltetrahydropterin + Triphosphate (R04286, EC 4.2.3.12). Catalysed by 6-pyruvoyltetrahydropterin/6-carboxytetrahydropterin synthase: Bcep1808_3201.
  4-Methyl-5-(2-phosphooxyethyl)thiazole + 4-Amino-5-hydroxymethyl-2-methylpyrimidine diphosphate => Thiamin monophosphate. 4-Amino-5-hydroxymethyl-2-methylpyrimidine diphosphate + 4-Methyl-5-(2-phosphooxyethyl)thiazole <=> Diphosphate + Thiamin monophosphate (R03223, EC 2.5.1.3). Catalysed by thiamine-phosphate pyrophosphorylase: Bcep1808_0392, Bcep1808_4226.
  Menaquinone => Menaquinol. Menaquinone + H+ + NADH <=> Menaquinol + NAD+ (R02964, EC 1.6.5.2). Catalysed by NAD(P)H dehydrogenase (quinone): Bcep1808_4156; NAD(P)H dehydrogenase (quinone): Bcep1808_0297, Bcep1808_1416, Bcep1808_6491, Bcep1808_6600; NAD(P)H dehydrogenase (quinone): Bcep1808_3900.
  NAD+ => NADP+. ATP + NAD+ <=> ADP + NADP+ (R00104, EC 2.7.1.23). Catalysed by NAD+ kinase: Bcep1808_0705.
  Dihydrofolate <=> Folate. Dihydrofolate + NAD+ <=> Folate + NADH + H+ (R02235, EC 1.5.1.3). Catalysed by dihydrofolate reductase: Bcep1808_1002.
  Folate => Tetrahydrofolate. Tetrahydrofolate + 2 NAD+ <=> Folate + 2 NADH + 2 H+ (R00937, EC 1.5.1.3). Catalysed by dihydrofolate reductase: Bcep1808_1002.
  Tetrahydrofolate <=> THF-L-glutamate. ATP + Tetrahydrofolate + L-Glutamate <=> ADP + Orthophosphate + THF-L-glutamate (R00942, EC 6.3.2.17). Catalysed by dihydrofolate synthase / folylpolyglutamate synthase: Bcep1808_4466.
  Folate => Tetrahydrofolate. Tetrahydrofolate + 2 NADP+ <=> Folate + 2 NADPH + 2 H+ (R00940, EC 1.5.1.3). Catalysed by dihydrofolate reductase: Bcep1808_1002.
  Dihydrofolate <=> Folate. Dihydrofolate + NADP+ <=> Folate + NADPH + H+ (R02236, EC 1.5.1.3). Catalysed by dihydrofolate reductase: Bcep1808_1002.
  4-Amino-5-hydroxymethyl-2-methylpyrimidine => 4-Amino-2-methyl-5-(phosphooxymethyl)pyrimidine. ATP + 4-Amino-5-hydroxymethyl-2-methylpyrimidine <=> ADP + 4-Amino-2-methyl-5-(phosphooxymethyl)pyrimidine (R03471, EC 2.7.1.49). Catalysed by hydroxymethylpyrimidine/phosphomethylpyrimidine kinase: Bcep1808_0795, Bcep1808_1947.
  Enzyme N6-(dihydrolipoyl)lysine <=> Enzyme N6-(lipoyl)lysine. Enzyme N6-(dihydrolipoyl)lysine + NAD+ <=> Enzyme N6-(lipoyl)lysine + NADH + H+ (R07618, EC 1.8.1.4). Catalysed by dihydrolipoyl dehydrogenase: Bcep1808_1476, Bcep1808_2215, Bcep1808_5423.
  Pyridoxal <=> Pyridoxal phosphate. ATP + Pyridoxal <=> ADP + Pyridoxal phosphate (R00174, EC 2.7.1.35). Catalysed by pyridoxine kinase: Bcep1808_1085.
  L-Methionine => S-Adenosyl-L-methionine. Orthophosphate + Diphosphate + S-Adenosyl-L-methionine <=> ATP + L-Methionine + H2O (R00177, EC 2.5.1.6). Catalysed by S-adenosylmethionine synthetase: Bcep1808_3166, Bcep1808_7266.
  Nicotinamide => Nicotinate. Nicotinamide + H2O <=> Nicotinate + Ammonia (R01268, EC 3.5.1.19). Catalysed by nicotinamidase/pyrazinamidase: Bcep1808_1837.
  Nicotinate => Nicotinate D-ribonucleotide. Nicotinate D-ribonucleotide + Diphosphate + ADP + Orthophosphate <=> Nicotinate + 5-Phospho-alpha-D-ribose 1-diphosphate + ATP + H2O + H+ (R01724, EC 6.3.4.21). Catalysed by nicotinate phosphoribosyltransferase: Bcep1808_1020.
  Cob(I)alamin => Cobamide coenzyme. ATP + Cob(I)alamin <=> Triphosphate + Cobamide coenzyme (R01492, EC 2.5.1.17). Catalysed by cob(I)alamin adenosyltransferase: Bcep1808_0697; cob(I)alamin adenosyltransferase: Bcep1808_1597.
  Biopterin => Tetrahydrobiopterin. Tetrahydrobiopterin + 2 NADP+ <=> Biopterin + 2 NADPH + 2 H+ (R01812, EC 1.5.1.33). Catalysed by pteridine reductase: Bcep1808_3747.
  Pyridoxine <=> Pyridoxine phosphate. ATP + Pyridoxine <=> ADP + Pyridoxine phosphate (R01909, EC 2.7.1.35). Catalysed by pyridoxine kinase: Bcep1808_1085.
  3-(4-Hydroxyphenyl)pyruvate => Homogentisate. 3-(4-Hydroxyphenyl)pyruvate + Oxygen <=> Homogentisate + CO2 (R02521, EC 1.13.11.27). Catalysed by 4-hydroxyphenylpyruvate dioxygenase: Bcep1808_0303, Bcep1808_4921.
  L-Cysteine => [Enzyme]-S-sulfanylcysteine. [Enzyme]-cysteine + L-Cysteine <=> [Enzyme]-S-sulfanylcysteine + L-Alanine (R07460, EC 2.8.1.7). Catalysed by cysteine desulfurase: Bcep1808_2205, Bcep1808_3949, Bcep1808_6002.
  Reduced FMN => Dimethylbenzimidazole. Reduced FMN + Oxygen <=> Dimethylbenzimidazole + D-Erythrose 4-phosphate + H2O (R09083, EC 1.13.11.79). Catalysed by 5,6-dimethylbenzimidazole synthase: Bcep1808_0761.
  Biopterin => 7,8-Dihydrobiopterin. 7,8-Dihydrobiopterin + NADP+ <=> Biopterin + NADPH + H+ (R12644, EC 1.5.1.33). Catalysed by pteridine reductase: Bcep1808_3747.
  7,8-Dihydrobiopterin => Tetrahydrobiopterin. Tetrahydrobiopterin + NADP+ <=> 7,8-Dihydrobiopterin + NADPH + H+ (R11765, EC 1.5.1.3, 1.5.1.33). Catalysed by dihydrofolate reductase: Bcep1808_1002; pteridine reductase: Bcep1808_3747.
  THF-polyglutamate <=> THF-polyglutamate. ATP + THF-polyglutamate(n) + L-Glutamate <=> ADP + Orthophosphate + THF-polyglutamate(n+1) (R04241, EC 6.3.2.17). Catalysed by dihydrofolate synthase / folylpolyglutamate synthase: Bcep1808_4466.

[Modules complete in this genome]
  Tetrahydrofolate biosynthesis, GTP => THF (M00126)
  Adenine ribonucleotide biosynthesis, IMP => ADP,ATP (M00049)
  Pyrimidine ribonucleotide biosynthesis, UMP => UDP/UTP,CDP/CTP (M00052)
  NAD biosynthesis, aspartate => quinolinate => NAD (M00115)
  Ubiquinone biosynthesis, prokaryotes, chorismate (+ polyprenyl-PP) => ubiquinol (M00117)
  Glutathione biosynthesis, glutamate => glutathione (M00118)
  Pantothenate biosynthesis, valine/L-aspartate => pantothenate (M00119)
  Coenzyme A biosynthesis, pantothenate => CoA (M00120)
  Heme biosynthesis, plants and bacteria, glutamate => heme (M00121)
  Cobalamin biosynthesis, cobyrinate a,c-diamide => cobalamin (M00122)
  Biotin biosynthesis, pimeloyl-ACP/CoA => biotin (M00123)
  Lipoic acid biosynthesis, plants and bacteria, octanoyl-ACP => dihydrolipoyl-E2/H (M00881)
  Molybdenum cofactor biosynthesis, GTP => molybdenum cofactor (M00880)
